Propanoate metabolism in an organism or community that the file does not name
Subsystem of iCTH669 (Wheaties91/ctherm_tsacch_coculture), a genome-scale metabolic model of an organism or community that the file does not name. It holds 5 reactions and 11 genes.
The model file names no subsystems; reactions are grouped by the subsystem or pathway that their identifiers have in BiGG, VMH, KEGG or MetaCyc, so a group may be only a fragment of its pathway.

1. 2 HydroxybutyrateNAD oxidoreductase (2HBO), EC 1.1.1.27
   2 Hydroxybutyrate c + NAD_c → 2 Oxobutyrate c + H plus c + NADH_c  (cytosol)
   Genes: GenBank_L__lactate_dehydrogenase_Clo1313_1878 or GenBank_L__lactate_dehydrogenase_Clo1313_1160

2. 2-oxobutanoate:ferredoxin 2-oxidoreductase (CoA-propanoylating) (OBFOR), EC 1.2.7.1, 1.2.7.2
   2 Oxobutyrate c + CoA_c + 2 Oxidizedferredoxin_c → CO2_c + 2 Reducedferredoxin_c + H plus c + Propionyl CoA c  (cytosol)
   Genes: GenBank_pyruvate_flavodoxin/ferredoxin_oxidoreductase_domain_protein_Clo1313_0022 or GenBank_pyruvate_flavodoxin/ferredoxin_oxidoreductase_domain_protein_Clo1313_0384 or GenBank_thiamine_pyrophosphate_TPP__binding_domain__containing_protein_Clo1313_0023 or GenBank_thiamine_pyrophosphate_TPP__binding_domain__containing_protein_Clo1313_0385 or GenBank_pyruvate_ferredoxin/flavodoxin_oxidoreductase,_delta_subunit_Clo1313_0021 or GenBank_pyruvate/ketoisovalerate_oxidoreductase,_gamma_subunit_Clo1313_0020 or GenBank_pyruvate_ferredoxin/flavodoxin_oxidoreductase,_delta_subunit_Clo1313_0383 or GenBank_pyruvate/ketoisovalerate_oxidoreductase,_gamma_subunit_Clo1313_0382

3. Propionyladenylate:CoA propionyltransferase (PACPT), EC 6.2.1.1, 6.2.1.17
   CoA_c + Propionyladenylate ⇌ AMP_c + H plus c + Propionyl CoA c  (cytosol)
   Genes: GenBank_AMP__dependent_synthetase_and_ligase_Clo1313_1686

4. propane-1,2-diol hydro-lyase (PPDHL), EC 4.2.1.28
   R 1 2 Propanediol c → H2O_c + Propanal_c  (cytosol)

5. Acetyl-CoA synthase (propionate) (ACS2), EC 6.2.1.1, 6.2.1.17
   ATP_c + Propionate_c + CoA_c → AMP_c + PPi_c + Propionyl CoA c  (cytosol)
   Genes: GenBank_AMP__dependent_synthetase_and_ligase_Clo1313_1686 Closed in the default model.